A KEGG organism pathway
Organism: Deinococcus grandis (Prokaryotes > Bacteria > Deinococcota > Deinococcus) (part 4 of 8)
The steps and any description are KEGG's general ones. This genome's genes are matched to them by orthology.

Reaction sequence 48:
Step 6: 5-Amino-6-(1-D-ribitylamino)uracil + L-3,4-Dihydroxybutan-2-one 4-phosphate <=> 6,7-Dimethyl-8-(D-ribityl)lumazine. 5-Amino-6-(1-D-ribitylamino)uracil + L-3,4-Dihydroxybutan-2-one 4-phosphate <=> 6,7-Dimethyl-8-(D-ribityl)lumazine + 2 H2O + Orthophosphate (R04457, EC 2.5.1.78). Catalysed by 6,7-dimethyl-8-ribityllumazine synthase: ribH (DEGR_28240).
Step 7: 6,7-Dimethyl-8-(D-ribityl)lumazine <=> Riboflavin. 2 6,7-Dimethyl-8-(D-ribityl)lumazine <=> Riboflavin + 5-Amino-6-(1-D-ribitylamino)uracil (R00066, EC 2.5.1.9). Catalysed by riboflavin synthase: DEGR_28260.
Step 8: Riboflavin <=> FMN. ATP + Riboflavin <=> ADP + FMN (R00549, EC 2.7.1.26). Catalysed by riboflavin kinase / FMN adenylyltransferase: DEGR_22720.
Step 9: FMN <=> FAD. ATP + FMN <=> Diphosphate + FAD (R00161, EC 2.7.7.2). Catalysed by riboflavin kinase / FMN adenylyltransferase: DEGR_22720.

Reaction sequence 49 (genes listed for only part of it):
Step 1: L-Aspartate <=> 4-Phospho-L-aspartate. Reaction R00480 (DEGR_15700), as in step 1 of reaction sequence 16.
Step 2: 4-Phospho-L-aspartate <=> L-Aspartate 4-semialdehyde. Reaction R02291 (asd), as in step 2 of reaction sequence 16.
Step 3: L-Aspartate 4-semialdehyde <=> L-Homoserine. Reaction R01773 (DEGR_08340), as in step 3 of reaction sequence 16. Alternatively: Reaction R01775 (DEGR_08340), as in step 3 of reaction sequence 16.
Step 4: L-Homoserine <=> O-Succinyl-L-homoserine. Succinyl-CoA + L-Homoserine <=> CoA + O-Succinyl-L-homoserine (R01777, EC 2.3.1.46). Catalysed by homoserine O-acetyltransferase/O-succinyltransferase: metX (DEGR_11790), DEGR_20360.
Step 5: O-Succinyl-L-homoserine <=> L-Cystathionine. Reaction R03260. No gene is listed for this step.
Step 6: From the product of step 3: L-Homoserine <=> O-Phospho-L-homoserine. Reaction R01771 (thrB, DEGR_20840), as in step 4 of reaction sequence 16.
Step 7: O-Phospho-L-homoserine <=> L-Cystathionine. Reaction R13363. No gene is listed for this step.
Step 8: L-Cystathionine <=> L-Homocysteine. L-Cystathionine + H2O <=> L-Homocysteine + Ammonia + Pyruvate (R01286, EC 4.4.1.13). Catalysed by cysteine-S-conjugate beta-lyase: DEGR_21980.
Step 9: L-Homocysteine <=> L-Methionine. 5-Methyltetrahydrofolate + L-Homocysteine <=> Tetrahydrofolate + L-Methionine (R00946, EC 2.1.1.13). Catalysed by 5-methyltetrahydrofolate--homocysteine methyltransferase: metH (DEGR_13100).

Reaction sequence 50 (genes listed for only part of it):
Step 1: Malonyl-[acyl-carrier protein] <=> Malonyl-[acp] methyl ester. Reaction R09543. No gene is listed for this step.
Step 2: Malonyl-[acp] methyl ester <=> 3-Ketoglutaryl-[acp] methyl ester. Malonyl-[acp] methyl ester + Malonyl-[acyl-carrier protein] <=> 3-Ketoglutaryl-[acp] methyl ester + CO2 + Acyl-carrier protein (R10115, EC 2.3.1.179). Catalysed by 3-oxoacyl-[acyl-carrier-protein] synthase II: DEGR_24080.
Step 3: 3-Ketoglutaryl-[acp] methyl ester <=> 3-Hydroxyglutaryl-[acp] methyl ester. 3-Ketoglutaryl-[acp] methyl ester + NADPH + H+ <=> 3-Hydroxyglutaryl-[acp] methyl ester + NADP+ (R10116, EC 1.1.1.100). Catalysed by 3-oxoacyl-[acyl-carrier protein] reductase: DEGR_05930, DEGR_06300, DEGR_24060.
Step 4: 3-Hydroxyglutaryl-[acp] methyl ester <=> Enoylglutaryl-[acp] methyl ester. 3-Hydroxyglutaryl-[acp] methyl ester <=> Enoylglutaryl-[acp] methyl ester + H2O (R10117, EC 4.2.1.59). Catalysed by 3-hydroxyacyl-[acyl-carrier-protein] dehydratase: fabZ.
Step 5: Enoylglutaryl-[acp] methyl ester <=> Glutaryl-[acp] methyl ester. Enoylglutaryl-[acp] methyl ester + NADPH + H+ <=> Glutaryl-[acp] methyl ester + NADP+ (R10118, EC 1.3.1.10). Catalysed by enoyl-[acyl-carrier protein] reductase I: DEGR_02010.
Step 6: Glutaryl-[acp] methyl ester <=> 3-Ketopimeloyl-[acp] methyl ester. Glutaryl-[acp] methyl ester + Malonyl-[acyl-carrier protein] <=> 3-Ketopimeloyl-[acp] methyl ester + CO2 + Acyl-carrier protein (R10119, EC 2.3.1.179). Catalysed by 3-oxoacyl-[acyl-carrier-protein] synthase II: DEGR_24080.
Step 7: 3-Ketopimeloyl-[acp] methyl ester <=> 3-Hydroxypimeloyl-[acp] methyl ester. 3-Ketopimeloyl-[acp] methyl ester + NADPH + H+ <=> 3-Hydroxypimeloyl-[acp] methyl ester + NADP+ (R10120, EC 1.1.1.100). Catalysed by 3-oxoacyl-[acyl-carrier protein] reductase: DEGR_05930, DEGR_06300, DEGR_24060.
Step 8: 3-Hydroxypimeloyl-[acp] methyl ester <=> Enoylpimeloyl-[acp] methyl ester. 3-Hydroxypimeloyl-[acp] methyl ester <=> Enoylpimeloyl-[acp] methyl ester + H2O (R10121, EC 4.2.1.59). Catalysed by 3-hydroxyacyl-[acyl-carrier-protein] dehydratase: fabZ.
Step 9: Enoylpimeloyl-[acp] methyl ester <=> Pimeloyl-[acyl-carrier protein] methyl ester. Enoylpimeloyl-[acp] methyl ester + NADPH + H+ <=> Pimeloyl-[acyl-carrier protein] methyl ester + NADP+ (R10122, EC 1.3.1.10). Catalysed by enoyl-[acyl-carrier protein] reductase I: DEGR_02010.
Step 10: Pimeloyl-[acyl-carrier protein] methyl ester <=> Pimeloyl-[acyl-carrier protein]. Reaction R09725. No gene is listed for this step.

Reaction sequence 51 (genes listed for only part of it):
Step 1: Phenylacetic acid <=> Phenylacetyl-CoA. ATP + Phenylacetic acid + CoA <=> AMP + Diphosphate + Phenylacetyl-CoA (R02539, EC 6.2.1.30). Catalysed by phenylacetate-CoA ligase: DEGR_34680.
Step 2: Phenylacetyl-CoA <=> 2-(1,2-Epoxy-1,2-dihydrophenyl)acetyl-CoA. Phenylacetyl-CoA + Oxygen + NADPH + H+ <=> 2-(1,2-Epoxy-1,2-dihydrophenyl)acetyl-CoA + H2O + NADP+ (R09838, EC 1.14.13.149). Catalysed by ring-1,2-phenylacetyl-CoA epoxidase subunit PaaA: paaA (DEGR_02150); ring-1,2-phenylacetyl-CoA epoxidase subunit PaaB: DEGR_02160; ring-1,2-phenylacetyl-CoA epoxidase subunit PaaC: DEGR_02170; ring-1,2-phenylacetyl-CoA epoxidase subunit PaaD: DEGR_02180.
Step 3: 2-(1,2-Epoxy-1,2-dihydrophenyl)acetyl-CoA <=> 2-Oxepin-2(3H)-ylideneacetyl-CoA (R09837, EC 5.3.3.18). Catalysed by 2-(1,2-epoxy-1,2-dihydrophenyl)acetyl-CoA isomerase: DEGR_27180.
Step 4: 2-Oxepin-2(3H)-ylideneacetyl-CoA <=> 3-Oxo-5,6-dehydrosuberyl-CoA semialdehyde. 2-Oxepin-2(3H)-ylideneacetyl-CoA + H2O <=> 3-Oxo-5,6-dehydrosuberyl-CoA semialdehyde (R09836, EC 3.3.2.12). Catalysed by oxepin-CoA hydrolase / 3-oxo-5,6-dehydrosuberyl-CoA semialdehyde dehydrogenase: DEGR_02230.
Step 5: 3-Oxo-5,6-dehydrosuberyl-CoA semialdehyde <=> 3-Oxo-5,6-dehydrosuberyl-CoA. 3-Oxo-5,6-dehydrosuberyl-CoA semialdehyde + NADP+ + H2O <=> 3-Oxo-5,6-dehydrosuberyl-CoA + NADPH + H+ (R09820, EC 1.2.1.91). Catalysed by oxepin-CoA hydrolase / 3-oxo-5,6-dehydrosuberyl-CoA semialdehyde dehydrogenase: DEGR_02230.
Step 6: 3-Oxo-5,6-dehydrosuberyl-CoA <=> 5-Carboxy-2-pentenoyl-CoA. 3-Oxo-5,6-dehydrosuberyl-CoA + CoA <=> 5-Carboxy-2-pentenoyl-CoA + Acetyl-CoA (R09839, EC 2.3.1.223). Catalysed by 2-(1,2-epoxy-1,2-dihydrophenyl)acetyl-CoA isomerase: DEGR_27180.
Step 7: 5-Carboxy-2-pentenoyl-CoA <=> (3S)-3-Hydroxyadipyl-CoA. Reaction R06942. No gene is listed for this step.
Step 8: (3S)-3-Hydroxyadipyl-CoA <=> 3-Oxoadipyl-CoA. (3S)-3-Hydroxyadipyl-CoA + NAD+ <=> 3-Oxoadipyl-CoA + NADH + H+ (R06941, EC 1.1.1.157). Catalysed by 3-hydroxybutyryl-CoA dehydrogenase: hbd (DEGR_17830).
Step 9: 3-Oxoadipyl-CoA <=> Succinyl-CoA. Succinyl-CoA + Acetyl-CoA <=> CoA + 3-Oxoadipyl-CoA (R00829, EC 2.3.1.16). Catalysed by acetyl-CoA acyltransferase: DEGR_12110, DEGR_22930.

Reaction sequence 52 (genes listed for only part of it):
Step 1: L-Glutamyl-tRNA(Glu) <=> (S)-4-Amino-5-oxopentanoate. Reaction R04109 (hemA), as in step 2 of reaction sequence 46.
Step 2: (S)-4-Amino-5-oxopentanoate <=> 5-Aminolevulinate. Reaction R02272 (hemL), as in step 3 of reaction sequence 46.
Step 3: 5-Aminolevulinate <=> Porphobilinogen. Reaction R00036 (DEGR_10890), as in step 4 of reaction sequence 46.
Step 4: Porphobilinogen <=> Hydroxymethylbilane. Reaction R00084 (hemC), as in step 5 of reaction sequence 46.
Step 5: Hydroxymethylbilane <=> Uroporphyrinogen III. Reaction R03165 (DEGR_34700, DEGR_25760), as in step 6 of reaction sequence 46.
Step 6: Uroporphyrinogen III <=> Coproporphyrinogen III. Reaction R03197 (hemE), as in step 7 of reaction sequence 46.
Step 7: Coproporphyrinogen III <=> Coproporphyrin III. Coproporphyrinogen III + 3 Oxygen <=> Coproporphyrin III + 3 Hydrogen peroxide (R04178, EC 1.3.3.15). Catalysed by protoporphyrinogen/coproporphyrinogen III oxidase: DEGR_12730.
Step 8: Coproporphyrin III <=> Fe-coproporphyrin III. Fe-coproporphyrin III + 2 H+ <=> Coproporphyrin III + Fe2+ (R11329, EC 4.99.1.9). Catalysed by protoporphyrin/coproporphyrin ferrochelatase: hemH.
Step 9: Fe-coproporphyrin III <=> Heme. Reaction R11522. No gene is listed for this step.

Reaction sequence 53 (genes listed for only part of it):
Step 1: L-Leucine <=> 4-Methyl-2-oxopentanoate. L-Leucine + 2-Oxoglutarate <=> 4-Methyl-2-oxopentanoate + L-Glutamate (R01090, EC 2.6.1.42). Catalysed by branched-chain amino acid aminotransferase: DEGR_21520.
Step 2: 4-Methyl-2-oxopentanoate + Enzyme N6-(lipoyl)lysine => [Dihydrolipoyllysine-residue (2-methylpropanoyl)transferase] S-(3-methylbutanoyl)dihydrolipoyllysine. 4-Methyl-2-oxopentanoate + Thiamin diphosphate <=> 3-Methyl-1-hydroxybutyl-ThPP + CO2 (R07601, EC 1.2.4.4). Catalysed by 2-oxoisovalerate dehydrogenase E1 component subunit alpha: DEGR_31850; 2-oxoisovalerate dehydrogenase E1 component subunit beta: DEGR_31840. Then: 3-Methyl-1-hydroxybutyl-ThPP + Enzyme N6-(lipoyl)lysine <=> [Dihydrolipoyllysine-residue (2-methylpropanoyl)transferase] S-(3-methylbutanoyl)dihydrolipoyllysine + Thiamin diphosphate (R07602, EC 1.2.4.4). Catalysed by 2-oxoisovalerate dehydrogenase E1 component subunit alpha: DEGR_31850; 2-oxoisovalerate dehydrogenase E1 component subunit beta: DEGR_31840.
Step 3: [Dihydrolipoyllysine-residue (2-methylpropanoyl)transferase] S-(3-methylbutanoyl)dihydrolipoyllysine <=> 3-Methylbutanoyl-CoA + Enzyme N6-(dihydrolipoyl)lysine. 3-Methylbutanoyl-CoA + Enzyme N6-(dihydrolipoyl)lysine <=> CoA + [Dihydrolipoyllysine-residue (2-methylpropanoyl)transferase] S-(3-methylbutanoyl)dihydrolipoyllysine (R04097, EC 2.3.1.168). Catalysed by 2-oxoisovalerate dehydrogenase E2 component (dihydrolipoyl transacylase): DEGR_31810.
Step 4: Enzyme N6-(dihydrolipoyl)lysine <=> Enzyme N6-(lipoyl)lysine. Reaction R07618 (DEGR_29860, DEGR_30230), as in step 6 of reaction sequence 2.
Step 5: From the product of step 3: 3-Methylbutanoyl-CoA <=> 3-Methylcrotonyl-CoA. 3-Methylbutanoyl-CoA + FAD <=> 3-Methylcrotonyl-CoA + FADH2 (R04095, EC 1.3.8.7). Catalysed by acyl-CoA dehydrogenase: DEGR_12440, DEGR_35310.
Step 6: 3-Methylcrotonyl-CoA <=> 3-Methylglutaconyl-CoA. ATP + 3-Methylcrotonyl-CoA + HCO3- <=> ADP + Orthophosphate + 3-Methylglutaconyl-CoA (R04138, EC 6.4.1.4). Catalysed by 3-methylcrotonyl-CoA carboxylase beta subunit: DEGR_20280.
Step 7: 3-Methylglutaconyl-CoA <=> (S)-3-Hydroxy-3-methylglutaryl-CoA. Reaction R02085. No gene is listed for this step.
Step 8: (S)-3-Hydroxy-3-methylglutaryl-CoA <=> Acetoacetate. Reaction R01360. No gene is listed for this step.

Reaction sequence 54 (genes listed for only part of it):
Step 1: L-Glutamyl-tRNA(Glu) <=> (S)-4-Amino-5-oxopentanoate. Reaction R04109 (hemA), as in step 2 of reaction sequence 46.
Step 2: (S)-4-Amino-5-oxopentanoate <=> 5-Aminolevulinate. Reaction R02272 (hemL), as in step 3 of reaction sequence 46.
Step 3: 5-Aminolevulinate <=> Porphobilinogen. Reaction R00036 (DEGR_10890), as in step 4 of reaction sequence 46.
Step 4: Porphobilinogen <=> Hydroxymethylbilane. Reaction R00084 (hemC), as in step 5 of reaction sequence 46.
Step 5: Hydroxymethylbilane <=> Uroporphyrinogen III. Reaction R03165 (DEGR_34700, DEGR_25760), as in step 6 of reaction sequence 46.
Step 6: Uroporphyrinogen III <=> Precorrin 2. 2 S-Adenosyl-L-methionine + Uroporphyrinogen III <=> 2 S-Adenosyl-L-homocysteine + Precorrin 2 (R03194, EC 2.1.1.107). Catalysed by uroporphyrinogen III methyltransferase / synthase: DEGR_25760.
Step 7: Precorrin 2 <=> Sirohydrochlorin. Precorrin 2 + NAD+ <=> Sirohydrochlorin + NADH + H+ (R03947, EC 1.3.1.76). Catalysed by precorrin-2 dehydrogenase: DEGR_25750.
Step 8: Sirohydrochlorin <=> Siroheme. Reaction R02864. No gene is listed for this step.

Reaction sequence 55 (genes listed for only part of it):
Step 1: Phosphoenolpyruvate + D-Erythrose 4-phosphate <=> 2-Dehydro-3-deoxy-D-arabino-heptonate 7-phosphate. Phosphoenolpyruvate + D-Erythrose 4-phosphate + H2O <=> 2-Dehydro-3-deoxy-D-arabino-heptonate 7-phosphate + Orthophosphate (R01826, EC 2.5.1.54). Catalysed by 3-deoxy-7-phosphoheptulonate synthase: DEGR_19930; 3-deoxy-7-phosphoheptulonate synthase / chorismate mutase: DEGR_22820.
Step 2: 2-Dehydro-3-deoxy-D-arabino-heptonate 7-phosphate <=> 3-Dehydroquinate. 2-Dehydro-3-deoxy-D-arabino-heptonate 7-phosphate <=> 3-Dehydroquinate + Orthophosphate (R03083, EC 4.2.3.4). Catalysed by 3-dehydroquinate synthase: aroB (DEGR_23660).
Step 3: 3-Dehydroquinate <=> 3-Dehydroshikimate. 3-Dehydroquinate <=> 3-Dehydroshikimate + H2O (R03084, EC 4.2.1.10). Catalysed by 3-dehydroquinate dehydratase II: aroQ (DEGR_23670).
Step 4: 3-Dehydroshikimate <=> Shikimate. Shikimate + NADP+ <=> 3-Dehydroshikimate + NADPH + H+ (R02413, EC 1.1.1.25). Catalysed by shikimate dehydrogenase: aroE_2 (DEGR_21610).
Step 5: Shikimate <=> Shikimate 3-phosphate. ATP + Shikimate <=> ADP + Shikimate 3-phosphate (R02412, EC 2.7.1.71). Catalysed by shikimate kinase: DEGR_23650.
Step 6: Shikimate 3-phosphate <=> 5-O-(1-Carboxyvinyl)-3-phosphoshikimate. Reaction R03460. No gene is listed for this step.
Step 7: 5-O-(1-Carboxyvinyl)-3-phosphoshikimate <=> Chorismate. 5-O-(1-Carboxyvinyl)-3-phosphoshikimate <=> Chorismate + Orthophosphate (R01714, EC 4.2.3.5). Catalysed by chorismate synthase: aroC (DEGR_23640).

Reaction sequence 56 (genes listed for only part of it):
Step 1: Glycine <=> L-Serine. 5,10-Methylenetetrahydrofolate + Glycine + H2O <=> Tetrahydrofolate + L-Serine (R00945, EC 2.1.2.1). Catalysed by glycine hydroxymethyltransferase: glyA (DEGR_27780).
Step 2: L-Serine <=> Hydroxypyruvate. L-Serine + Glyoxylate <=> Hydroxypyruvate + Glycine (R00588, EC 2.6.1.45). Catalysed by alanine-glyoxylate transaminase / serine-glyoxylate transaminase / serine-pyruvate transaminase: DEGR_15890.
Step 3: Hydroxypyruvate <=> D-Glycerate. Reaction R01388. No gene is listed for this step.
Step 4: D-Glycerate <=> 2-Phospho-D-glycerate. D-Glycerate + ATP <=> 2-Phospho-D-glycerate + ADP (R08572, EC 2.7.1.165). Catalysed by glycerate 2-kinase: DEGR_19100.
Step 5: 2-Phospho-D-glycerate <=> Phosphoenolpyruvate. Reaction R00658 (eno), as in step 9 of reaction sequence 5.
Step 6: Phosphoenolpyruvate <=> Oxaloacetate. Reaction R00345 (ppc), as in step 3 of reaction sequence 47.
Step 7: Oxaloacetate <=> (S)-Malate. Reaction R00342 (mdh), as in step 10 of reaction sequence 2.
Step 8: (S)-Malate <=> L-Malyl-CoA. Reaction R01256. No gene is listed for this step.
Step 9: L-Malyl-CoA <=> Glyoxylate. Reaction R00473. No gene is listed for this step.
Step 10: Glyoxylate <=> Glycine. Reaction R00588 (DEGR_15890), as in step 2 of reaction sequence 56.

Reaction sequence 57:
Step 1: L-Glutamine <=> Carbamoyl phosphate. 2 ATP + L-Glutamine + HCO3- + H2O <=> 2 ADP + Orthophosphate + L-Glutamate + Carbamoyl phosphate (R00575, EC 6.3.5.5). Catalysed by carbamoyl-phosphate synthase large subunit: carB (DEGR_01470); carbamoyl-phosphate synthase small subunit: carA (DEGR_01610).
Step 2: Carbamoyl phosphate <=> N-Carbamoyl-L-aspartate. Carbamoyl phosphate + L-Aspartate <=> Orthophosphate + N-Carbamoyl-L-aspartate (R01397, EC 2.1.3.2). Catalysed by aspartate carbamoyltransferase catalytic subunit: pyrB (DEGR_07350).
Step 3: N-Carbamoyl-L-aspartate <=> (S)-Dihydroorotate. (S)-Dihydroorotate + H2O <=> N-Carbamoyl-L-aspartate (R01993, EC 3.5.2.3). Catalysed by dihydroorotase: pyrC (DEGR_07330).
Step 4: (S)-Dihydroorotate <=> Orotate. (S)-Dihydroorotate + Quinone <=> Orotate + Hydroquinone (R01868, EC 1.3.5.2). Catalysed by dihydroorotate dehydrogenase: pyrD (DEGR_27500).
Step 5: Orotate + 5-Phospho-alpha-D-ribose 1-diphosphate <=> Orotidine 5'-phosphate. Orotidine 5'-phosphate + Diphosphate <=> Orotate + 5-Phospho-alpha-D-ribose 1-diphosphate (R01870, EC 2.4.2.10). Catalysed by orotate phosphoribosyltransferase: pyrE (DEGR_28680).
Step 6: Orotidine 5'-phosphate <=> UMP. Orotidine 5'-phosphate <=> UMP + CO2 (R00965, EC 4.1.1.23). Catalysed by orotidine-5'-phosphate decarboxylase: pyrF (DEGR_16950).

Reaction sequence 58 (genes listed for only part of it):
Step 1: D-Ribulose 1,5-bisphosphate <=> 2-Phosphoglycolate + 3-Phospho-D-glycerate. Reaction R03140. No gene is listed for this step.
Step 2: 2-Phosphoglycolate <=> Glycolate. Reaction R01334. No gene is listed for this step.
Step 3: Glycolate + Oxygen <=> Glyoxylate + Hydrogen peroxide (R00475, EC 1.1.3.15). Catalysed by glycolate dehydrogenase FAD-linked subunit: DEGR_17540; glycolate dehydrogenase iron-sulfur subunit: DEGR_17550.
Step 4: Hydrogen peroxide => Oxygen. 2 Hydrogen peroxide <=> Oxygen + 2 H2O (R00009, EC 1.11.1.6). Catalysed by catalase: katA (DEGR_06400).
Step 5: From the product of step 3: Glyoxylate + L-Glutamate <=> 2-Oxoglutarate + Glycine. Glycine + 2-Oxoglutarate <=> Glyoxylate + L-Glutamate (R00372, EC 2.6.1.44, 2.6.1.-). Catalysed by alanine-glyoxylate transaminase / serine-glyoxylate transaminase / serine-pyruvate transaminase: DEGR_15890; 2-aminoadipate transaminase: DEGR_03530.
* Alternative to step 5: Glyoxylate <=> Glycine. L-Alanine + Glyoxylate <=> Pyruvate + Glycine (R00369, EC 2.6.1.44, 2.6.1.-). Catalysed by alanine-glyoxylate transaminase / serine-glyoxylate transaminase / serine-pyruvate transaminase: DEGR_15890; 2-aminoadipate transaminase: DEGR_03530.
Step 6: Glycine <=> L-Serine. Reaction R00945 (glyA), as in step 1 of reaction sequence 56.
Step 7: L-Serine + Glyoxylate <=> Hydroxypyruvate + Glycine. Reaction R00588 (DEGR_15890), as in step 2 of reaction sequence 56.
Step 8: Hydroxypyruvate <=> D-Glycerate. Reaction R01388 or R01392. No gene is listed for this step.
Step 9: D-Glycerate <=> 3-Phospho-D-glycerate. Reaction R01514. No gene is listed for this step.
Step 10: From the product of step 7: Glycine <=> Ammonia. Reaction R01221 (gcvP, DEGR_29860, DEGR_30230, DEGR_07540, gcvH), as in step 4 of reaction sequence 30.

Reaction sequence 59 (genes listed for only part of it):
Step 1: L-Tryptophan <=> L-Formylkynurenine. L-Tryptophan + Oxygen <=> L-Formylkynurenine (R00678, EC 1.13.11.11). Catalysed by tryptophan 2,3-dioxygenase: kynA (DEGR_32550).
Step 2: L-Formylkynurenine <=> L-Kynurenine. L-Formylkynurenine + H2O <=> Formate + L-Kynurenine (R01959, EC 3.5.1.9). Catalysed by arylformamidase: kynB (DEGR_10140).
Step 3: L-Kynurenine <=> 3-Hydroxy-L-kynurenine. Reaction R01960. No gene is listed for this step.
Step 4: 3-Hydroxy-L-kynurenine <=> 3-Hydroxyanthranilate. 3-Hydroxy-L-kynurenine + H2O <=> 3-Hydroxyanthranilate + L-Alanine (R02668, EC 3.7.1.3). Catalysed by kynureninase: kynU (DEGR_32560).
Step 5: 3-Hydroxyanthranilate <=> 2-Amino-3-carboxymuconate semialdehyde. Reaction R02665. No gene is listed for this step.
Step 6: 2-Amino-3-carboxymuconate semialdehyde <=> Quinolinate. Quinolinate + H2O <=> 2-Amino-3-carboxymuconate semialdehyde (R04293). Non-enzymatic.
Step 7: Quinolinate <=> Nicotinate D-ribonucleotide. Nicotinate D-ribonucleotide + Diphosphate + CO2 <=> Quinolinate + 5-Phospho-alpha-D-ribose 1-diphosphate (R03348, EC 2.4.2.19). Catalysed by nicotinate-nucleotide pyrophosphorylase (carboxylating): DEGR_14090.
Step 8: Nicotinate D-ribonucleotide <=> Deamino-NAD+. ATP + Nicotinate D-ribonucleotide <=> Diphosphate + Deamino-NAD+ (R03005, EC 2.7.7.1). Catalysed by bifunctional NMN adenylyltransferase/nudix hydrolase: DEGR_03430, DEGR_20300.
Step 9: Deamino-NAD+ <=> NAD+. ATP + Deamino-NAD+ + Ammonia <=> AMP + Diphosphate + NAD+ (R00189, EC 6.3.1.5). Catalysed by NAD+ synthase: nadE (DEGR_20330).

Reaction sequence 60 (genes listed for only part of it):
Step 1: Oxaloacetate + Propanoyl-CoA <=> 2-Methylcitrate. 2-Methylcitrate + CoA <=> Propanoyl-CoA + Oxaloacetate + H2O (R00931, EC 2.3.3.5). Catalysed by 2-methylcitrate synthase: gltA.
Step 2: 2-Methylcitrate <=> 2-Methyl-trans-aconitate. Reaction R11263. No gene is listed for this step.
Step 3: 2-Methyl-trans-aconitate <=> (Z)-But-2-ene-1,2,3-tricarboxylate. Reaction R11264. No gene is listed for this step.
Step 4: (Z)-But-2-ene-1,2,3-tricarboxylate <=> (2S,3R)-3-Hydroxybutane-1,2,3-tricarboxylate. (2S,3R)-3-Hydroxybutane-1,2,3-tricarboxylate <=> (Z)-But-2-ene-1,2,3-tricarboxylate + H2O (R04425, EC 4.2.1.99). Catalysed by aconitate hydratase A / 2-methylisocitrate dehydratase: acn.
Step 5: (2S,3R)-3-Hydroxybutane-1,2,3-tricarboxylate <=> Succinate. (2S,3R)-3-Hydroxybutane-1,2,3-tricarboxylate <=> Pyruvate + Succinate (R00409, EC 4.1.3.30). Catalysed by isocitrate/methylisocitrate lyase: DEGR_13490.
Step 6: Succinate <=> Fumarate. Reaction R02164 (DEGR_10960, sdhB, DEGR_10980, DEGR_10970), as in step 8 of reaction sequence 2.
Step 7: Fumarate <=> (S)-Malate. Reaction R01082 (fumC), as in step 9 of reaction sequence 2.
Step 8: (S)-Malate <=> Oxaloacetate. Reaction R00342 (mdh), as in step 10 of reaction sequence 2.

Reaction sequence 61:
Step 1: L-Aspartate <=> Iminoaspartate. L-Aspartate + Oxygen <=> Iminoaspartate + Hydrogen peroxide (R00481, EC 1.4.3.16). Catalysed by L-aspartate oxidase: DEGR_14100.
Step 2: Iminoaspartate <=> Quinolinate. Quinolinate + 2 H2O + Orthophosphate <=> Iminoaspartate + Glycerone phosphate (R04292, EC 2.5.1.72). Catalysed by quinolinate synthase: nadA (DEGR_14080).
Step 3: Quinolinate <=> Nicotinate D-ribonucleotide. Reaction R03348 (DEGR_14090), as in step 7 of reaction sequence 59.
Step 4: Nicotinate D-ribonucleotide <=> Deamino-NAD+. Reaction R03005 (DEGR_03430, DEGR_20300), as in step 8 of reaction sequence 59.
Step 5: Deamino-NAD+ <=> NAD+. Reaction R00189 (nadE), as in step 9 of reaction sequence 59.

Reaction sequence 62 (genes listed for only part of it):
Step 1: UDP <=> dUDP. Reaction R02018 (DEGR_04010, DEGR_12700, nrdF), as in step 7 of reaction sequence 9.
Step 2: dUDP <=> dUTP. Reaction R02331 (ndk), as in step 8 of reaction sequence 9.
Step 3: dUTP <=> dUMP. Reaction R02100. No gene is listed for this step.
Step 4: dUMP <=> dTMP. dUMP + 5,10-Methylenetetrahydrofolate <=> Dihydrofolate + dTMP (R02101, EC 2.1.1.45). Catalysed by thymidylate synthase: DEGR_31970.
Step 5: dTMP <=> dTDP. ATP + dTMP <=> ADP + dTDP (R02094, EC 2.7.4.9). Catalysed by dTMP kinase: tmk (DEGR_19840).
Step 6: dTDP <=> dTTP. ATP + dTDP <=> ADP + dTTP (R02093, EC 2.7.4.6). Catalysed by nucleoside-diphosphate kinase: ndk.

Reaction sequence 63 (genes listed for only part of it):
Step 1: Sulfur-carrier protein <=> Adenylyl-[sulfur-carrier protein]. Reaction R07459. No gene is listed for this step.
Step 2: Adenylyl-[sulfur-carrier protein] <=> Thiocarboxy-[sulfur-carrier protein]. Reaction R07461. No gene is listed for this step.
Step 3: New starting compound: Glycine <=> Iminoglycine. Glycine + Oxygen <=> Iminoglycine + Hydrogen peroxide (R07463, EC 1.4.3.19). Catalysed by glycine oxidase: DEGR_02130.
Step 4: 1-Deoxy-D-xylulose 5-phosphate + Iminoglycine + Thiocarboxy-[sulfur-carrier protein] <=> 2-[(2R,5Z)-2-Carboxy-4-methylthiazol-5(2H)-ylidene]ethyl phosphate. 1-Deoxy-D-xylulose 5-phosphate + Iminoglycine + Thiocarboxy-[sulfur-carrier protein] <=> 2-[(2R,5Z)-2-Carboxy-4-methylthiazol-5(2H)-ylidene]ethyl phosphate + Sulfur-carrier protein + 2 H2O (R10247, EC 2.8.1.10). Catalysed by thiazole synthase: thiG (DEGR_02120).
Step 5: 2-[(2R,5Z)-2-Carboxy-4-methylthiazol-5(2H)-ylidene]ethyl phosphate <=> 2-(2-Carboxy-4-methylthiazol-5-yl)ethyl phosphate. Reaction R09977. No gene is listed for this step.
Step 6: New starting compound: Aminoimidazole ribotide <=> 4-Amino-2-methyl-5-(phosphooxymethyl)pyrimidine. Aminoimidazole ribotide + S-Adenosyl-L-methionine <=> 4-Amino-2-methyl-5-(phosphooxymethyl)pyrimidine + 5'-Deoxyadenosine + L-Methionine + Formate + CO (R03472, EC 4.1.99.17). Catalysed by phosphomethylpyrimidine synthase: thiC (DEGR_02090).
Step 7: 4-Amino-2-methyl-5-(phosphooxymethyl)pyrimidine <=> 4-Amino-5-hydroxymethyl-2-methylpyrimidine diphosphate. ATP + 4-Amino-2-methyl-5-(phosphooxymethyl)pyrimidine <=> ADP + 4-Amino-5-hydroxymethyl-2-methylpyrimidine diphosphate (R04509, EC 2.7.4.7). Catalysed by hydroxymethylpyrimidine/phosphomethylpyrimidine kinase: DEGR_02140.
Step 8: 4-Amino-5-hydroxymethyl-2-methylpyrimidine diphosphate + 2-(2-Carboxy-4-methylthiazol-5-yl)ethyl phosphate <=> Thiamin monophosphate. 4-Amino-5-hydroxymethyl-2-methylpyrimidine diphosphate + 2-(2-Carboxy-4-methylthiazol-5-yl)ethyl phosphate <=> Thiamin monophosphate + Diphosphate + CO2 (R10712, EC 2.5.1.3). Catalysed by thiamine-phosphate pyrophosphorylase: DEGR_02100.
Step 9: Thiamin monophosphate <=> Thiamin diphosphate. Reaction R00617. No gene is listed for this step.

Reaction sequence 64 (genes listed for only part of it):
Step 1: L-Glutamate <=> N-Acetyl-L-glutamate. Acetyl-CoA + L-Glutamate <=> CoA + N-Acetyl-L-glutamate (R00259, EC 2.3.1.1). Catalysed by amino-acid N-acetyltransferase: DEGR_01590, DEGR_36810; glutamate N-acetyltransferase / amino-acid N-acetyltransferase: argJ (DEGR_12150).
Step 2: N-Acetyl-L-glutamate <=> N-Acetyl-L-glutamate 5-phosphate. ATP + N-Acetyl-L-glutamate <=> ADP + N-Acetyl-L-glutamate 5-phosphate (R02649, EC 2.7.2.8). Catalysed by acetylglutamate kinase: argB (DEGR_06170).
Step 3: N-Acetyl-L-glutamate 5-phosphate <=> N-Acetyl-L-glutamate 5-semialdehyde. N-Acetyl-L-glutamate 5-semialdehyde + Orthophosphate + NADP+ <=> N-Acetyl-L-glutamate 5-phosphate + NADPH + H+ (R03443, EC 1.2.1.38). Catalysed by N-acetyl-gamma-glutamyl-phosphate reductase: argC2 (DEGR_21620).
Step 4: N-Acetyl-L-glutamate 5-semialdehyde <=> N-Acetylornithine. Reaction R02283. No gene is listed for this step.
Step 5: N-Acetylornithine <=> L-Ornithine. N-Acetylornithine + L-Glutamate <=> L-Ornithine + N-Acetyl-L-glutamate (R02282, EC 2.3.1.35). Catalysed by glutamate N-acetyltransferase / amino-acid N-acetyltransferase: argJ.

Reaction sequence 65 (genes listed for only part of it):
Step 1: L-Valine <=> 3-Methyl-2-oxobutanoic acid. Reaction R01214 (DEGR_21520), as in step 5 of reaction sequence 3.
Step 2: 3-Methyl-2-oxobutanoic acid <=> 2-Dehydropantoate. 5,10-Methylenetetrahydrofolate + 3-Methyl-2-oxobutanoic acid + H2O <=> Tetrahydrofolate + 2-Dehydropantoate (R01226, EC 2.1.2.11). Catalysed by 3-methyl-2-oxobutanoate hydroxymethyltransferase: panB (DEGR_29350).
Step 3: 2-Dehydropantoate <=> (R)-Pantoate. Reaction R02472. No gene is listed for this step.
Step 4: New starting compound: L-Aspartate <=> beta-Alanine. L-Aspartate <=> beta-Alanine + CO2 (R00489, EC 4.1.1.11). Catalysed by aspartate 1-decarboxylase: panD (DEGR_20780).
Step 5: (R)-Pantoate + beta-Alanine <=> Pantothenate. ATP + (R)-Pantoate + beta-Alanine <=> AMP + Diphosphate + Pantothenate (R02473, EC 6.3.2.1). Catalysed by pantoate--beta-alanine ligase: panC (DEGR_15350).

Reaction sequence 66 (genes listed for only part of it):
Step 1: L-Glutamate <=> LysW-L-glutamate. Reaction R10929. No gene is listed for this step.
Step 2: LysW-L-glutamate <=> LysW-L-glutamyl 5-phosphate. LysW-L-glutamate + ATP <=> LysW-L-glutamyl 5-phosphate + ADP (R10930, EC 2.7.2.19). Catalysed by [amino group carrier protein]-L-2-aminoadipate/L-glutamate 6-kinase: DEGR_13390.
Step 3: LysW-L-glutamyl 5-phosphate <=> LysW-L-glutamate 5-semialdehyde. LysW-L-glutamyl 5-phosphate + NADPH + H+ <=> LysW-L-glutamate 5-semialdehyde + NADP+ + Orthophosphate (R10931, EC 1.2.1.106). Catalysed by [amino group carrier protein]-6-phospho-L-2-aminoadipate/5-phospho-L-glutamate reductase: argC1.
Step 4: LysW-L-glutamate 5-semialdehyde <=> LysW-L-ornithine. LysW-L-glutamate 5-semialdehyde + L-Glutamate <=> LysW-L-ornithine + 2-Oxoglutarate (R10932, EC 2.6.1.-). Catalysed by [amino-group carrier protein]-gamma-(L-lysyl/L-ornithyl)-L-glutamate aminotransferase: argD_1.
Step 5: LysW-L-ornithine <=> L-Ornithine. LysW-L-ornithine + H2O <=> L-Ornithine + alpha-Aminoadipate carrier protein LysW (R10933, EC 3.5.1.132). Catalysed by [amino group carrier protein]-lysine/ornithine hydrolase: lysK.

Name of this pathway: Metabolic pathways - Deinococcus grandis
KEGG pathway dga01100
